One subsystem of KBase model GCF_000021865.1, a genome-scale metabolic model of Rhodobacter capsulatus SB 1003: 3 reactions and 2 genes.
The model file names no subsystems; reactions are grouped by the subsystem or pathway that their identifiers have in BiGG, VMH, KEGG or MetaCyc, so a group may be only a fragment of its pathway.

reaction | equation | compartment | EC | gene rule | PMID
alanine racemase | L-Alanine <=> D-Alanine | cytosol | 5.1.1.1 | alr [RCAP_RS07800] | -
D-Alanine:2-oxoglutarate aminotransferase | 2-Oxoglutarate + D-Alanine <=> Pyruvate + D-Glutamate | cytosol | 2.6.1.21 | RCAP_RS15620 | -
D-AlanineD-Alanine ligase (ADP-forming) | ATP + 2 D-Alanine => ADP + Phosphate + H+ + Ala-Ala | cytosol | 6.3.2.4 | - | -

Genes: RCAP_RS15620, alr

Subsystem: D-Alanine metabolism